Fatty Acid Degradation in Listeria monocytogenes serotype 1/2a str. 98-2035
Subsystem of 1196178.3 (emmamglass/PATHGENN), a genome-scale metabolic model of Listeria monocytogenes serotype 1/2a str. 98-2035. It holds 3 reactions and 5 genes.
The model file names no subsystems; reactions are grouped by the subsystem or pathway that their identifiers have in BiGG, VMH, KEGG or MetaCyc, so a group may be only a fragment of its pathway.
Identifiers like lmo:lmo1634 are KEGG genes, often of other species, which seem to stand in for this genome's matching genes.

1. primary_alcohol:NAD+ oxidoreductase (rxn05871_c), EC 1.1.1.1, 1.1.1.71
   1-Alcohol + NAD <-> RCHO + NADH + H+  (cytosol)
   Genes: lmo:lmo1634 or reh:H16_B1699 or btw:BF38_4662

2. Acetyl-Coa C-Acyltransferase, Putative / 3-Ketoacyl-Coa Thiolase, Putative (rxn31210_c), EC 2.3.1.9
   2 Acetyl-CoA <-> CoA + Acetoacetyl-CoA  (cytosol)
   Genes: lmn:LM5578_1555

3. Probable Enoyl-Coa Hydratase/Isomerase (rxn34630_c), EC 4.2.1.-, 4.2.1.17, 4.2.1.55
   Crotonyl-CoA + H2O <-> (S)-3-Hydroxybutyryl-CoA  (cytosol)
   Genes: dex:HWD60_13890

Genes: lmo:lmo1634, reh:H16_B1699, btw:BF38_4662, lmn:LM5578_1555, dex:HWD60_13890